SRR9275409.asm1 (Gibbons-Lab/2021_microbiome_course_data): Transport
Organism: an organism or community that the file does not name
125 reactions and 87 genes.
The model file names no subsystems; reactions are grouped by the subsystem or pathway that their identifiers have in BiGG, VMH, KEGG or MetaCyc, so a group may be only a fragment of its pathway.

- 3 AMP [extracellular space] + H+ [extracellular space] -> 3 AMP [cytosol] + H+ [cytosol]. 3  AMP transport inout via proton symport, no gene assigned.
- 3 CMP [extracellular space] + H+ [extracellular space] -> 3 CMP [cytosol] + H+ [cytosol]. 3  CMP transport in via proton symport, no gene assigned.
- 3 methylbutanoic acid [cytosol] + H+ [cytosol] <-> 3 methylbutanoic acid [extracellular space] + H+ [extracellular space]. 3 methylbutanoic acid transport H symport, no gene assigned.
- 3 UMP [extracellular space] + H+ [extracellular space] -> 3 UMP [cytosol] + H+ [cytosol]. 3  UMP transport in via proton symport, no gene assigned.
- Trans 4 Hydroxy L proline [extracellular space] <-> Trans 4 Hydroxy L proline [cytosol]. Trans-4-Hydroxy-L-proline transport (transport mechanism unknown - evidence from biolog data), no gene assigned.
- 5-Methylthio-D-ribose [extracellular space] + H+ [extracellular space] -> 5-Methylthio-D-ribose [cytosol] + H+ [cytosol]. 5 Methylthio D ribose transport inout via proton symport, no gene assigned.
- L-Alanine [extracellular space] + ATP [cytosol] + H2O [cytosol] -> ADP [cytosol] + L-Alanine [cytosol] + H+ [cytosol] + Phosphate [cytosol]. L-alanine transport via ABC system, encoded by k141_0_19 or k141_105_38 or k141_133_6 or k141_133_8.
- L-Arabinose [extracellular space] + H+ [extracellular space] -> L-Arabinose [cytosol] + H+ [cytosol]. L-arabinose transport via proton symport, encoded by k141_23_47 or k141_32_11.
- L-Asparagine [extracellular space] + H+ [extracellular space] -> L-Asparagine [cytosol] + H+ [cytosol]. L asparagine reversible transport via proton symport, encoded by k141_151_171.
- Arsenate [cytosol] -> Arsenate [extracellular space]. Arsenate transporter, no gene assigned.
- L-Aspartate [extracellular space] + ATP [cytosol] + H2O [cytosol] -> ADP [cytosol] + L-Aspartate [cytosol] + H+ [cytosol] + Phosphate [cytosol]. L-aspartate transport via ABC system (EC 3.6.3.21), encoded by k141_0_19 or k141_105_38 or k141_108_79 or k141_133_6.
- L-Aspartate [extracellular space] + H+ [extracellular space] -> L-Aspartate [cytosol] + H+ [cytosol]. L aspartate reversible transport via proton symport, encoded by k141_151_171.
- ATP [cytosol] + Biotin [extracellular space] + H2O [cytosol] -> ADP [cytosol] + Biotin [cytosol] + H+ [cytosol] + Phosphate [cytosol]. Biotin ABC transporter, encoded by k141_109_95 and k141_79_174.
- ATP [cytosol] + Calcium [cytosol] + H2O [cytosol] -> ADP [cytosol] + Calcium [extracellular space] + H+ [cytosol] + Phosphate [cytosol]. Calcium efflux  via ABC system (EC 3.6.3.8), encoded by k141_35_1.
- 2 Ferrocytochrome c C42H53FeN8O6S2 [cytosol] + Hydrogen peroxide [periplasm] -> 2 Ferricytochrome c C42H52FeN8O6S2 [cytosol] + 2 H2O [periplasm]. Cytochrome c peroxidase, no gene assigned.
- ATP [cytosol] + Cadmium [cytosol] + H2O [cytosol] -> ADP [cytosol] + Cadmium [extracellular space] + H+ [cytosol] + Phosphate [cytosol]. Cadmium transport out via ABC system (EC 3.6.3.3, 3.6.3.46), encoded by k141_43_71 or k141_9_4.
- ATP [cytosol] + Choline sulfate [extracellular space] + H2O [cytosol] -> ADP [cytosol] + Choline sulfate [cytosol] + H+ [cytosol] + Phosphate [cytosol]. Choline sulfate transport in via ABC system, encoded by k141_33_42.
- Chromate [cytosol] + H+ [extracellular space] -> Chromate [extracellular space] + H+ [cytosol]. Chromate transport out via proton antiport, encoded by k141_119_73.
- Cytosine [extracellular space] + H+ [extracellular space] -> Cytosine [cytosol] + H+ [cytosol]. Cytosine transport in via proton symport, no gene assigned.
- Cys Gly [extracellular space] + H+ [extracellular space] -> Cys Gly [cytosol] + H+ [cytosol]. Cys Gly transport in via symport, no gene assigned.
- ATP [cytosol] + L-Cysteine [extracellular space] + H2O [cytosol] -> ADP [cytosol] + L-Cysteine [cytosol] + H+ [cytosol] + Phosphate [cytosol]. L-cysteine transport via ABC system (EC 3.6.3.21), encoded by k141_0_19 or k141_105_38 or k141_108_79 or k141_133_6.
- Chloride [extracellular space] <-> Chloride [cytosol]. Major Facilitator(MFS) TCDB:2.A.1.14.6, encoded by k141_32_22.
- D-Alanine [extracellular space] + H+ [extracellular space] -> D-Alanine [cytosol] + H+ [cytosol]. D-alanine transport via proton symport, encoded by k141_0_71.
- Dodecanoate (n-C12:0) [periplasm] + H+ [periplasm] -> Dodecanoate (n-C12:0) [cytosol] + H+ [cytosol]. Dodecanoate transport via proton symport, no gene assigned.
- 5'-deoxyribose [cytosol] -> 5'-deoxyribose [extracellular space]. 5-Deoxy-D-ribose transport by diffusion, no gene assigned.
- H+ [extracellular space] + D-Serine [extracellular space] -> H+ [cytosol] + D-Serine [cytosol]. D-serine transport via proton symport, encoded by k141_0_71.
- 1-deoxy-D-xylulose [extracellular space] <-> 1-deoxy-D-xylulose [periplasm]. 1-deoxy-d-xyluose transport, no gene assigned.
- ATP [cytosol] + Fe2+ [extracellular space] + H2O [cytosol] -> ADP [cytosol] + Fe2+ [cytosol] + H+ [cytosol] + Phosphate [cytosol]. Iron (II) transport via ABC system, encoded by k141_102_72 or k141_121_7.
- ATP [cytosol] + Iron (Fe3+) [extracellular space] + H2O [cytosol] -> ADP [cytosol] + Iron (Fe3+) [cytosol] + H+ [cytosol] + Phosphate [cytosol]. Iron (III) transport via ABC system (EC 3.6.3.30), encoded by k141_0_40 or k141_0_41 or k141_105_13 or k141_121_7 or k141_88_74 or (k141_0_41 and k141_121_7).
- ATP [cytosol] + 2 Citrate [extracellular space] + Iron (Fe3+) [extracellular space] + H2O [cytosol] -> ADP [cytosol] + 2 Citrate [cytosol] + Iron (Fe3+) [cytosol] + H+ [cytosol] + Phosphate [cytosol]. Iron  III  dicitrate transport via ABC system, encoded by k141_0_40 or k141_102_20 or k141_151_112 or k141_151_93 or (k141_0_40 and k141_121_6) or (k141_101_4 and k141_121_6) or (k141_102_20 and k141_121_6).
- D-Fructose [periplasm] + H+ [periplasm] -> D-Fructose [cytosol] + H+ [cytosol]. D-fructose transport in via proton symport (periplasm), encoded by k141_23_47.
- D Galactarate [extracellular space] + H+ [extracellular space] -> D Galactarate [cytosol] + H+ [cytosol]. Galactarate transport in via proton symport, encoded by k141_74_121.
- ATP [cytosol] + Galactomannan(n=4 repeat units mannose, alpha-1,4 man) [extracellular space] + H2O [cytosol] -> ADP [cytosol] + Galactomannan(n=4 repeat units mannose, alpha-1,4 man) [cytosol] + H+ [cytosol] + Phosphate [cytosol]. Galactomannan transport via ABC system, encoded by k141_133_6.
- ATP [cytosol] + Galactomannan(n=6 repeat units mannose, alpha-1,4 man) [extracellular space] + H2O [cytosol] -> ADP [cytosol] + Galactomannan(n=6 repeat units mannose, alpha-1,4 man) [cytosol] + H+ [cytosol] + Phosphate [cytosol]. Galactomannan transport via ABC system, encoded by k141_133_6.
- Galactitol [extracellular space] + Phosphoenolpyruvate [cytosol] -> Galactitol 1-phosphate [cytosol] + Pyruvate [cytosol]. Galactitol transport via PEP:Pyr PTS, encoded by k141_74_123.
- D-Galacturonate [extracellular space] + H+ [extracellular space] -> D-Galacturonate [cytosol] + H+ [cytosol]. D-galacturonate transport via proton symport, reversible, encoded by k141_74_121.
- D-Galactose [extracellular space] + H+ [extracellular space] -> D-Galactose [cytosol] + H+ [cytosol]. D galactose transport in via proton symport, encoded by k141_23_47 or k141_80_22.
- ATP [cytosol] + Glucomannan (n=4 repeat units, glc beta-1,4 man) [extracellular space] + H2O [cytosol] -> ADP [cytosol] + Glucomannan (n=4 repeat units, glc beta-1,4 man) [cytosol] + H+ [cytosol] + Phosphate [cytosol]. Glucomannan transport via ABC system, encoded by k141_133_6.
- ATP [cytosol] + Glucomannan (n=6 repeat units, glc beta-1,4 man) [extracellular space] + H2O [cytosol] -> ADP [cytosol] + Glucomannan (n=6 repeat units, glc beta-1,4 man) [cytosol] + H+ [cytosol] + Phosphate [cytosol]. Glucomannan transport via ABC system, encoded by k141_133_6.
- D-Glucuronate [extracellular space] + H+ [extracellular space] -> D-Glucuronate [cytosol] + H+ [cytosol]. D-glucuronate transport via proton symport, reversible, encoded by k141_74_121.
- ATP [cytosol] + L-Glutamine [extracellular space] + H2O [cytosol] -> ADP [cytosol] + L-Glutamine [cytosol] + H+ [cytosol] + Phosphate [cytosol]. L-glutamine transport via ABC system (EC 3.6.3.21), encoded by k141_0_19 or k141_105_38 or k141_106_10 or k141_108_79 or k141_133_6.
- ATP [cytosol] + Beta-1,3/1,4-glucan (Barley, n=6, Glc beta1->3,4 Glc) [extracellular space] + H2O [cytosol] -> ADP [cytosol] + Beta-1,3/1,4-glucan (Barley, n=6, Glc beta1->3,4 Glc) [cytosol] + H+ [cytosol] + Phosphate [cytosol]. Glucan transport via ATP transporter, no gene assigned.
- ATP [cytosol] + Beta-1,3/1,4-glucan (Barley, n=4, Glc beta1->3,4 Glc) [extracellular space] + H2O [cytosol] -> ADP [cytosol] + Beta-1,3/1,4-glucan (Barley, n=4, Glc beta1->3,4 Glc) [cytosol] + H+ [cytosol] + Phosphate [cytosol]. Glucan transport via ATP transporter, no gene assigned.
- ATP [cytosol] + L-Glutamate [extracellular space] + H2O [cytosol] -> ADP [cytosol] + L-Glutamate [cytosol] + H+ [cytosol] + Phosphate [cytosol]. L-glutamate transport via ABC system (EC 3.6.3.21), encoded by k141_0_19 or k141_105_38 or k141_108_79 or k141_133_6 or k141_96_22.
- ATP [cytosol] + Glycine betaine [extracellular space] + H2O [cytosol] -> ADP [cytosol] + Glycine betaine [cytosol] + H+ [cytosol] + Phosphate [cytosol]. Glycine betaine transport via ABC system, encoded by k141_33_42 or (k141_33_42 and k141_33_43) or (k141_111_12 and k141_33_42 and k141_33_43) or (k141_33_42 and k141_33_43 and k141_33_44).
- ATP [cytosol] + Glycine [periplasm] + H2O [cytosol] -> ADP [cytosol] + Glycine [cytosol] + H+ [cytosol] + Phosphate [cytosol]. Glycine transport via ABC system, encoded by k141_133_6 or k141_133_8.
- ATP [cytosol] + Reduced glutathione [extracellular space] + H2O [cytosol] -> ADP [cytosol] + Reduced glutathione [cytosol] + H+ [cytosol] + Phosphate [cytosol]. Glutathione transport, encoded by k141_108_79.
- Hydrogen sulfide [cytosol] <-> Hydrogen sulfide [extracellular space]. H2s transport (diffusion), spontaneous (no gene).
- ATP [cytosol] + H2O [cytosol] + Protoheme [extracellular space] -> ADP [cytosol] + H+ [cytosol] + Protoheme [cytosol] + Phosphate [cytosol]. Heme transport via ABC system (EC 3.6.3.41), encoded by k141_88_17.
- ATP [cytosol] + H2O [cytosol] + Hexanesulfonate [extracellular space] -> ADP [cytosol] + H+ [cytosol] + Hexanesulfonate [cytosol] + Phosphate [cytosol]. Hexanesulfonate transport via ABC system, encoded by k141_151_132.
- ATP [cytosol] + H2O [cytosol] + L-Histidine [extracellular space] -> ADP [cytosol] + H+ [cytosol] + L-Histidine [cytosol] + Phosphate [cytosol]. L-histidine transport via ABC system (EC 3.6.3.21), encoded by k141_0_19 or k141_105_38 or k141_133_6.
- 4-Amino-5-hydroxymethyl-2-methylpyrimidine [extracellular space] + ATP [cytosol] + H2O [cytosol] -> 4-Amino-5-hydroxymethyl-2-methylpyrimidine [cytosol] + ADP [cytosol] + H+ [cytosol] + Phosphate [cytosol]. Hydroxymethl pyrimidine phosphate ABC transport, encoded by k141_102_20 or k141_119_76.
- ATP [cytosol] + H2O [cytosol] + L-Isoleucine [extracellular space] -> ADP [cytosol] + H+ [cytosol] + L-Isoleucine [cytosol] + Phosphate [cytosol]. L-isoleucine transport via ABC system, encoded by k141_0_19 or k141_105_38 or k141_133_6 or k141_133_8.
- H+ [extracellular space] + Myo-Inositol [extracellular space] -> H+ [cytosol] + Myo-Inositol [cytosol]. Inositol transport in via proton symport, encoded by k141_23_47.
- ATP [cytosol] + H2O [cytosol] + L-Leucine [extracellular space] -> ADP [cytosol] + H+ [cytosol] + L-Leucine [cytosol] + Phosphate [cytosol]. L-leucine transport via ABC system, encoded by k141_0_19 or k141_105_38 or k141_133_6 or k141_133_8.
- H+ [extracellular space] + L-Leucine [extracellular space] -> H+ [cytosol] + L-Leucine [cytosol]. L leucine reversible transport via proton symport, encoded by k141_68_143.
- ATP [cytosol] + H2O [cytosol] + Laminaribiose [extracellular space] -> ADP [cytosol] + H+ [cytosol] + Laminaribiose [cytosol] + Phosphate [cytosol]. Laminoribiose transport via ABC-transporter, no gene assigned.
- ATP [cytosol] + H2O [cytosol] + Maltotriose [extracellular space] -> ADP [cytosol] + H+ [cytosol] + Maltotriose [cytosol] + Phosphate [cytosol]. Maltotriose transport via ABC system (EC 3.6.3), no gene assigned.
- D-Malate [extracellular space] <-> D-Malate [cytosol]. D-Malate transport (transport mechanism unknown - evidence from biolog data), no gene assigned.
- H+ [extracellular space] + L-Malate [extracellular space] -> H+ [cytosol] + L-Malate [cytosol]. L malate reversible transport via proton symport, encoded by k141_151_171.
- ATP [cytosol] + H2O [cytosol] + Mannotetraose [extracellular space] -> ADP [cytosol] + H+ [cytosol] + Mannotetraose [cytosol] + Phosphate [cytosol]. Mannotetraose transport via ABC transporter, no gene assigned.
- ATP [cytosol] + H2O [cytosol] + L-Methionine [extracellular space] -> ADP [cytosol] + H+ [cytosol] + L-Methionine [cytosol] + Phosphate [cytosol]. L-methionine transport via ABC system, encoded by k141_0_19 or k141_105_38 or k141_133_6 or k141_142_5 or k141_26_42 or k141_33_42.
- 4 H+ [cytosol] + Sodium [cytosol] + NADH [cytosol] + Ubiquinone-8 [cytosol] -> 3 H+ [periplasm] + Sodium [periplasm] + NAD+ [cytosol] + Ubiquinol-8 [cytosol]. NADH: quinone oxidoreductas, NQR-type, encoded by k141_33_10 and k141_33_11 and k141_33_7 and k141_33_9.
- Potassium [periplasm] + Sodium [periplasm] -> Potassium [cytosol] + Sodium [cytosol]. Potassium/sodium symport system (periplasm), encoded by k141_79_144.
- Potassium [extracellular space] <-> Potassium [cytosol]. Potassium transport via uniport (facilitated diffusion), encoded by k141_34_46.
- Potassium [cytosol] + Sodium [extracellular space] -> Potassium [extracellular space] + Sodium [cytosol]. NAKtr, encoded by k141_46_11.
- ATP [cytosol] + H2O [cytosol] + Potassium [extracellular space] -> ADP [cytosol] + H+ [cytosol] + Potassium [cytosol] + Phosphate [cytosol]. Potassium ABC transporter (EC 3.6.3.10, 3.6.3.12), encoded by k141_133_30 or k141_33_38 or k141_33_39 or (k141_33_38 and k141_33_39) or (k141_33_37 and k141_33_38 and k141_33_39).
- 2 H+ [extracellular space] + Sodium [cytosol] -> 2 H+ [cytosol] + Sodium [extracellular space]. Sodium proton antiporter (H:NA is 2), encoded by k141_108_90 or k141_74_79 or (k141_108_90 and k141_114_24) or (k141_74_78 and k141_74_79).
- H+ [periplasm] + Ammonium [periplasm] -> H+ [cytosol] + Ammonium [cytosol]. Ammonia ireversible transport (periplasm), encoded by k141_111_166.
- Oxalate [extracellular space] <-> Oxalate [cytosol]. OXAt_1, no gene assigned.
- Pimelate [extracellular space] -> Pimelate [cytosol]. PIMEtr, no gene assigned.
- ATP [cytosol] + H2O [cytosol] + Phosphate [extracellular space] -> ADP [cytosol] + H+ [cytosol] + 2 Phosphate [cytosol]. Phosphate transport via ABC system (EC 3.6.3.27), encoded by k141_111_102 or k141_111_103 or k141_111_104 or k141_151_91 or (k141_111_102 and k141_111_103) or (k141_111_102 and k141_111_104) or (k141_111_102 and k141_111_103 and k141_111_104) or (k141_111_102 and k141_111_104 and k141_111_105) or (k141_111_102 and k141_111_103 and k141_111_104 and k141_111_105).
- 3 Sodium [extracellular space] + Phosphate [extracellular space] -> 3 Sodium [cytosol] + Phosphate [cytosol]. Phosphate transport in/out via three Na+ symporter, encoded by k141_24_62.
- H2O [cytosol] + Sodium [cytosol] + Diphosphate [cytosol] -> H+ [cytosol] + Sodium [extracellular space] + 2 Phosphate [cytosol]. Inorganic diphosphatase (sodium translocation), encoded by k141_90_91.
- ATP [cytosol] + H2O [cytosol] + Diphosphate [extracellular space] -> ADP [cytosol] + H+ [cytosol] + Phosphate [cytosol] + Diphosphate [cytosol]. Diphosphate transport in via ABC system, encoded by k141_111_102 and k141_111_104 and k141_111_105.
- H+ [extracellular space] + Diphosphate [extracellular space] -> H+ [cytosol] + Diphosphate [cytosol]. Diphosphate transporter,, encoded by k141_151_91.
- ATP [cytosol] + H2O [cytosol] + L-Proline [extracellular space] -> ADP [cytosol] + H+ [cytosol] + Phosphate [cytosol] + L-Proline [cytosol]. L-proline transport via ABC system, encoded by k141_0_19 or k141_105_38 or k141_133_6 or k141_33_42 or k141_88_74 or (k141_33_42 and k141_33_43) or (k141_33_42 and k141_33_43 and k141_33_44).
- ATP [cytosol] + H2O [cytosol] + Putrescine [extracellular space] -> ADP [cytosol] + H+ [cytosol] + Phosphate [cytosol] + Putrescine [cytosol]. Putrescine transport via ABC system (EC 3.6.3.31), encoded by k141_105_13 or (k141_105_13 and k141_105_14 and k141_105_15) or (k141_105_13 and k141_105_15 and k141_105_16) or (k141_105_13 and k141_105_14 and k141_105_15 and k141_105_16).
- H+ [extracellular space] + Raffinose [extracellular space] -> H+ [cytosol] + Raffinose [cytosol]. Raffinose transport in via proton symport, no gene assigned.
- H+ [extracellular space] + Riboflavin C17H20N4O6 [extracellular space] -> H+ [cytosol] + Riboflavin C17H20N4O6 [cytosol]. Riboflavin transport in via proton symport, encoded by k141_109_95 and k141_79_174.
- Salicylate [extracellular space] <-> Salicylate [cytosol]. SALCt, no gene assigned.
- ATP [cytosol] + H2O [cytosol] + L-Serine [periplasm] -> ADP [cytosol] + H+ [cytosol] + Phosphate [cytosol] + L-Serine [cytosol]. L-serine transport via ABC system (periplasm), encoded by k141_133_8.
- ATP [cytosol] + H2O [cytosol] + Iron bound extracellular staphyloferrin A [extracellular space] -> ADP [cytosol] + Fe2+ [cytosol] + H+ [cytosol] + Phosphate [cytosol] + Staphyloferrin A [cytosol]. Siderophore Mediated Iron Acquisition: Staphyloferrin B transport via ABC, encoded by k141_121_7.
- ATP [cytosol] + H2O [cytosol] + Staphyloferrin A [cytosol] -> ADP [cytosol] + H+ [cytosol] + Phosphate [cytosol] + Staphyloferrin A [extracellular space]. Siderophore Mediated Iron Acquisition: Staphyloferrin A export, encoded by k141_121_7.
- H+ [extracellular space] + Sulfate [extracellular space] -> H+ [cytosol] + Sulfate [cytosol]. Sulfate transport in via proton symport, encoded by k141_88_37.
- ATP [cytosol] + H2O [cytosol] + Spermidine [extracellular space] -> ADP [cytosol] + H+ [cytosol] + Phosphate [cytosol] + Spermidine [cytosol]. Spermidine transport via ABC system (EC 3.6.3.31), encoded by k141_105_13 or k141_105_15 or (k141_105_13 and k141_105_14 and k141_105_15) or (k141_105_13 and k141_105_15 and k141_105_16).
- ATP [cytosol] + H2O [cytosol] + Sulfate [extracellular space] -> ADP [cytosol] + H+ [cytosol] + Phosphate [cytosol] + Sulfate [cytosol]. Sulfate transport via ABC system (EC 3.6.3.25), encoded by k141_106_10 or k141_133_6 or k141_88_37.
- Sulfur [extracellular space] <-> Sulfur [cytosol]. Sulfur diffusion, spontaneous (no gene).
- D-tartrate [extracellular space] <-> D-tartrate [cytosol]. D-tartrate transport (transport mechanism unknown - evidence from biolog data), no gene assigned.
- ATP [cytosol] + H2O [cytosol] + Taurine [extracellular space] -> ADP [cytosol] + H+ [cytosol] + Phosphate [cytosol] + Taurine [cytosol]. Taurine transport via ABC system (EC 3.6.3.36), encoded by k141_151_132.
- H+ [extracellular space] + Urate [extracellular space] -> H+ [cytosol] + Urate [cytosol]. Urate permease, encoded by k141_162_68.
- H+ [extracellular space] + Uracil [extracellular space] -> H+ [cytosol] + Uracil [cytosol]. Uracil transport in via proton symport, encoded by k141_162_68.
- ATP [cytosol] + H2O [cytosol] + L-Valine [extracellular space] -> ADP [cytosol] + H+ [cytosol] + Phosphate [cytosol] + L-Valine [cytosol]. L-valine transport via ABC system, encoded by k141_0_19 or k141_105_38 or k141_133_6 or k141_133_8.
- H+ [extracellular space] + L-Valine [extracellular space] -> H+ [cytosol] + L-Valine [cytosol]. L valine reversible transport via proton symport, encoded by k141_68_143.
- H+ [extracellular space] + Xanthine [extracellular space] -> H+ [cytosol] + Xanthine [cytosol]. Xanthine transport in via proton symport, encoded by k141_162_68.
- ATP [cytosol] + H2O [cytosol] + Xylotriose [extracellular space] -> ADP [cytosol] + H+ [cytosol] + Phosphate [cytosol] + Xylotriose [cytosol]. Xylotriose ABC transport, no gene assigned.
- ATP [cytosol] + H2O [cytosol] + Xylan (4 backbone units, 1 glcur side chain) [extracellular space] -> ADP [cytosol] + H+ [cytosol] + Phosphate [cytosol] + Xylan (4 backbone units, 1 glcur side chain) [cytosol]. Oligo-xylan ABC transport, no gene assigned.
- ATP [cytosol] + H2O [cytosol] + Xylobiose [extracellular space] -> ADP [cytosol] + H+ [cytosol] + Phosphate [cytosol] + Xylobiose [cytosol]. Xylobiose ABC transport, no gene assigned.
- ATP [cytosol] + H2O [cytosol] + D-Xylose [extracellular space] -> ADP [cytosol] + H+ [cytosol] + Phosphate [cytosol] + D-Xylose [cytosol]. D-xylose transport via ABC system, encoded by k141_33_102.
- H+ [extracellular space] + D-Xylose [extracellular space] -> H+ [cytosol] + D-Xylose [cytosol]. D-xylose transport in via proton symport, encoded by k141_23_47.
- ATP [cytosol] + H2O [cytosol] + Zinc [extracellular space] -> ADP [cytosol] + H+ [cytosol] + Phosphate [cytosol] + Zinc [cytosol]. Zinc transport via ABC system (EC 3.6.3.5), encoded by k141_88_74 or k141_9_4 or (k141_33_88 and k141_68_113) or (k141_68_113 and k141_88_74) or (k141_88_74 and k141_88_75).
- Folate [extracellular space] -> Folate [cytosol]. Facilitated diffusion, encoded by k141_109_95 and k141_79_174.
- R Acetoin [extracellular space] + ATP [cytosol] + H2O [cytosol] -> R Acetoin [cytosol] + ADP [cytosol] + H+ [cytosol] + Phosphate [cytosol]. Acetoin transport via ABC system, encoded by k141_90_146 or (k141_101_4 and k141_96_22).
- R Acetoin [cytosol] + ATP [cytosol] + H2O [cytosol] -> R Acetoin [extracellular space] + ADP [cytosol] + H+ [cytosol] + Phosphate [cytosol]. Acetoin efflux  via ABC system, encoded by k141_101_4 and k141_96_22.
- ATP [cytosol] + Choline [extracellular space] + H2O [cytosol] -> ADP [cytosol] + Choline [cytosol] + H+ [cytosol] + Phosphate [cytosol]. Choline transport via ABC system, encoded by k141_33_42 or (k141_111_12 and k141_33_42 and k141_33_43).
- ATP [cytosol] + Choline [cytosol] + H2O [cytosol] -> ADP [cytosol] + Choline [extracellular space] + H+ [cytosol] + Phosphate [cytosol]. T00114b, encoded by k141_33_42.
- Co2+ [cytosol] <-> Co2+ [extracellular space]. Cobalt (Co+2) transport via diffusion (extracellular to cytoplasm), encoded by k141_147_65 or k141_151_86 or k141_88_90.
- ATP [cytosol] + Co2+ [extracellular space] + H2O [cytosol] -> ADP [cytosol] + Co2+ [cytosol] + H+ [cytosol] + Phosphate [cytosol]. Cobalt transport via ABC system, encoded by k141_127_11 or k141_151_132 or k141_88_17 or (k141_109_95 and k141_88_17).
- ATP [cytosol] + Copper [extracellular space] + H2O [cytosol] -> ADP [cytosol] + Copper [cytosol] + H+ [cytosol] + Phosphate [cytosol]. Copper transport via ABC system (EC 3.6.3.4), encoded by k141_43_71.
- ATP [cytosol] + Copper [cytosol] + H2O [cytosol] -> ADP [cytosol] + Copper [extracellular space] + H+ [cytosol] + Phosphate [cytosol]. Copper export via ATPase (EC 3.6.3.4), encoded by k141_43_71.
- L-Lactate [extracellular space] <-> L-Lactate [cytosol]. LACLt2, encoded by k141_151_96.
- 2 H+ [extracellular space] + L-Lactate [cytosol] + L-Malate [extracellular space] + Sodium [cytosol] -> 2 H+ [cytosol] + L-Lactate [extracellular space] + L-Malate [cytosol] + Sodium [extracellular space]. Malate HNa lactate antiporter, encoded by k141_114_24.
- ATP [cytosol] + H2O [cytosol] + D-Methionine [extracellular space] -> ADP [cytosol] + H+ [cytosol] + D-Methionine [cytosol] + Phosphate [cytosol]. D-methionine transport via ABC system, encoded by k141_105_38 or k141_142_5 or k141_26_42 or k141_33_42 or (k141_108_79 and k141_33_43).
- H+ [extracellular space] + D-Methionine [cytosol] -> H+ [cytosol] + D-Methionine [extracellular space]. Methionine antiporter, encoded by k141_43_100.
- ATP [cytosol] + H2O [cytosol] + Magnesium [extracellular space] -> ADP [cytosol] + H+ [cytosol] + Magnesium [cytosol] + Phosphate [cytosol]. Magnesium transport via ABC system (EC 3.6.3.2), encoded by k141_147_65.
- Magnesium [cytosol] <-> Magnesium [extracellular space]. Magnesium transport in/out via permease (no H+), encoded by k141_147_65 or k141_151_86 or k141_33_22 or k141_68_81 or k141_88_90.
- ATP [cytosol] + H2O [cytosol] + Manganese [extracellular space] -> ADP [cytosol] + H+ [cytosol] + Manganese [cytosol] + Phosphate [cytosol]. Manganese transport via ABC system (EC 3.6.3.35), encoded by k141_43_94 or k141_88_74 or (k141_68_113 and k141_88_74).
- 2 H+ [extracellular space] + Manganese [cytosol] -> 2 H+ [cytosol] + Manganese [extracellular space]. Mn2t, encoded by k141_151_126.
- H+ [extracellular space] + Manganese [extracellular space] -> H+ [cytosol] + Manganese [cytosol]. Manganese transport in via proton symport, encoded by k141_151_126.
- ATP [cytosol] + H2O [cytosol] + Molybdate [extracellular space] -> ADP [cytosol] + H+ [cytosol] + Molybdate [cytosol] + Phosphate [cytosol]. Molybdate transport via ABC system (EC 3.6.3.29), encoded by k141_105_15 and k141_142_5.
- ATP [cytosol] + H2O [cytosol] + Molybdate [cytosol] -> ADP [cytosol] + H+ [cytosol] + Molybdate [extracellular space] + Phosphate [cytosol]. T06232b (EC 3.6.3.29), encoded by k141_105_15 and k141_142_5.
- ATP [cytosol] + H2O [cytosol] + Nickel [extracellular space] -> ADP [cytosol] + H+ [cytosol] + Nickel [cytosol] + Phosphate [cytosol]. Nickel transport via ABC system (EC 3.6.3.24), encoded by k141_108_79 or k141_133_27.
- Nickel [cytosol] <-> Nickel [extracellular space]. Nickel transport in/out via permease(noH+), encoded by k141_151_86.
- ATP [cytosol] + H2O [cytosol] + D-Ribose [extracellular space] -> ADP [cytosol] + H+ [cytosol] + Phosphate [cytosol] + D-Ribose [cytosol]. D-ribose transport via ABC system (EC 3.6.3.17), encoded by k141_127_11 or k141_33_102 or (k141_133_78 and k141_33_102).
- ATP [cytosol] + H2O [cytosol] + D-Ribose [cytosol] -> ADP [cytosol] + H+ [cytosol] + Phosphate [cytosol] + D-Ribose [extracellular space]. D ribose transport out via ABC system, encoded by k141_127_11.

Genes: k141_90_146, k141_101_4, k141_96_22, k141_0_19, k141_105_38, k141_133_6, k141_133_8, k141_23_47, k141_32_11, k141_151_171, k141_108_79, k141_109_95, k141_79_174, k141_35_1, k141_43_71, k141_9_4, k141_33_42, k141_111_12, k141_33_43, k141_147_65, k141_151_86, k141_88_90, k141_127_11, k141_151_132, k141_88_17, k141_119_73, k141_32_22, k141_0_71, k141_102_72, k141_121_7, k141_0_40, k141_0_41, k141_105_13, k141_88_74, k141_102_20, k141_151_112, k141_151_93, k141_121_6, k141_74_121, k141_74_123, k141_80_22, k141_106_10, k141_33_44, k141_119_76, k141_133_30, k141_33_38, k141_33_39, k141_33_37, k141_34_46, k141_151_96, k141_68_143, k141_114_24, k141_142_5, k141_26_42, k141_43_100, k141_33_22, k141_68_81, k141_43_94, k141_68_113, k141_151_126, k141_105_15, k141_33_10, k141_33_11, k141_33_7, k141_33_9, k141_79_144, k141_46_11, k141_108_90, k141_74_79, k141_74_78, k141_111_166, k141_133_27, k141_111_102, k141_111_103, k141_111_104, k141_151_91, k141_111_105, k141_24_62, k141_90_91, k141_105_14, k141_105_16, k141_33_102, k141_133_78, k141_88_37, k141_162_68, k141_33_88, k141_88_75